Path2Models BMID000000140324: Pyrimidine metabolism
Organism: Thermoproteus uzoniensis (strain 768-20)
44 reactions and 41 genes.
The model assigns no subsystems; reactions are grouped by the KEGG pathway of their KEGG reaction, so a group may be only a fragment of its pathway. Arrows are two-way because the pipeline did not curate directions.

- UDP + ADP ⇌ ATP + UMP(2-) in the intracellular. ATP:UMP phosphotransferase (EC 2.7.4.14, 2.7.4.22, 2.7.4.25, 2.7.4.4), encoded by pyrH or cmk.
- uracil + 5-phosphoribosyl diphosphate ⇌ diphosphate(3-) + UMP(2-) in the intracellular. UMP:diphosphate phospho-alpha-D-ribosyltransferase (EC 2.4.2.9), encoded by upp.
- orotate + 5-phosphoribosyl diphosphate ⇌ diphosphate(3-) + orotidine 5'-phosphate(3-) in the intracellular. Orotidine-5'-phosphate:diphosphate phospho-alpha-D-ribosyl-transferase (EC 2.4.2.10), encoded by pyrE.
- H(+) + orotidine 5'-phosphate(3-) ⇌ CO(2) + UMP(2-) in the intracellular. orotidine-5'-phosphate carboxy-lyase (UMP-forming) (EC 4.1.1.23), encoded by TUZN_RS02070.
- H2O + UMP(2-) ⇌ uridine + phosphate in the intracellular. Uridine 5'-monophosphate phosphohydrolase (EC 3.1.3.1, 3.1.3.2, 3.1.3.25, 3.1.3.31, 3.1.3.5, 3.1.4.16), encoded by surE or surE.
- uridine + phosphate ⇌ uracil + alpha-D-ribose 1-phosphate(2-) in the intracellular. Uridine:phosphate alpha-D-ribosyltransferase (EC 2.4.2.2, 2.4.2.3), encoded by udp.
- H(+) + H2O + cytidine ⇌ NH4(+) + uridine in the intracellular. Cytidine aminohydrolase (EC 3.5.4.5), encoded by cdd.
- H(+) + H2O + CTP(3-) ⇌ UTP (3-) + NH4(+) in the intracellular. CTP aminohydrolase (EC 3.5.4.13), encoded by dcd.
- 2 H(+) + CTP(3-) + ADP + phosphate ⇌ UTP (3-) + NH4(+) + ATP in the intracellular. UTP:ammonia ligase (ADP-forming) (EC 6.3.4.2), encoded by TUZN_RS08100.
- H(+) + H2O + dCTP(3-) ⇌ NH4(+) + dUTP(3-) in the intracellular. dCTP aminohydrolase (EC 3.5.4.13, 3.5.4.14), encoded by dcd.
- H(+) + ATP + dUDP ⇌ dUTP(3-) + ADP in the intracellular. ATP:dUDP phosphotransferase (EC 2.7.4.6), encoded by TUZN_RS10550.
- H2O + dUTP(3-) ⇌ H(+) + diphosphate(3-) + dUMP in the intracellular. dUTP nucleotidohydrolase (EC 3.6.1.19, 3.6.1.23), encoded by TUZN_RS10335.
- H(+) + (6R)-5,10-methylenetetrahydrofolate + dUMP + NADPH ⇌ dTMP + NADP(+) + (6S)-5,6,7,8-tetrahydrofolate in the intracellular. 5,10-methylenetetrahydrofolate,NADPH:dUMP C-methyltransferase (EC 2.1.1.148), encoded by TUZN_RS02625.
- (6R)-5,10-methylenetetrahydrofolate + dUMP ⇌ dTMP + dihydrofolate(2-) in the intracellular. 5,10-Methylenetetrahydrofolate:dUMP C-methyltransferase (EC 2.1.1.45), encoded by TUZN_RS04800.
- dTDP + ADP ⇌ dTMP + ATP in the intracellular. ATP:dTMP phosphotransferase (EC 2.7.4.12, 2.7.4.9), encoded by tmk.
- H2O + dTMP ⇌ thymidine + phosphate in the intracellular. Thymidylate 5'-phosphohydrolase (EC 3.1.3.35, 3.1.3.5), encoded by surE or surE.
- H(+) + dTMP + ADP ⇌ ATP + thymidine in the intracellular. ATP:thymidine 5'-phosphotransferase (EC 2.7.1.21), encoded by TUZN_RS04100.
- H(+) + thioredoxin disulfide + NADPH ⇌ thioredoxin + NADP(+) in the intracellular. NADPH:oxidized-thioredoxin oxidoreductase (EC 1.6.4.5, 1.8.1.9), encoded by TUZN_RS09955.
- thioredoxin + UDP ⇌ thioredoxin disulfide + H2O + dUDP in the intracellular. 2'-Deoxyuridine 5'-diphosphate:oxidized-thioredoxin 2'-oxidoreductase (EC 1.17.4.1), encoded by TUZN_RS09415.
- dUDP + ADP ⇌ dUMP + ATP in the intracellular. ATP:dUMP phosphotransferase (EC 2.7.4.14, 2.7.4.22, 2.7.4.25, 2.7.4.4, 2.7.4.9, 2.7.4.-), encoded by tmk.
- H(+) + dUMP + ADP ⇌ ATP + 2'-deoxyuridine in the intracellular. ATP:deoxyuridine 5'-phosphotransferase (EC 2.7.1.21, 2.7.1.76), encoded by TUZN_RS04100.
- H(+) + H2O + 2'-deoxycytidine ⇌ NH4(+) + 2'-deoxyuridine in the intracellular. Deoxycytidine aminohydrolase (EC 3.5.4.14, 3.5.4.5), encoded by cdd.
- thioredoxin + CDP ⇌ thioredoxin disulfide + H2O + dCDP in the intracellular. 2'-Deoxycytidine diphosphate:oxidized-thioredoxin 2'-oxidoreductase (EC 1.17.4.1), encoded by TUZN_RS09415.
- H(+) + ATP + dCDP ⇌ dCTP(3-) + ADP in the intracellular. ATP:dCDP phosphotransferase (EC 2.7.4.6), encoded by TUZN_RS10550.
- diphosphate(3-) + DNA ⇌ dCTP(3-) + DNA in the intracellular. Deoxycytidine triphosphate:DNA deoxynucleotidyltransferase (DNA-directed) (EC 2.7.7.7), encoded by TUZN_RS05665 or TUZN_RS07620 or TUZN_RS09495.
- diphosphate(3-) + DNA ⇌ dTTP(3-) + DNA in the intracellular. deoxythymidine triphosphate:DNA deoxynucleotidyltransferase (DNA-directed) (EC 2.7.7.7), encoded by TUZN_RS05665 or TUZN_RS07620 or TUZN_RS09495.
- H(+) + dTDP + ATP ⇌ dTTP(3-) + ADP in the intracellular. ATP:dTDP phosphotransferase (EC 2.7.4.6), encoded by TUZN_RS10550.
- dCDP + ADP ⇌ dCMP(2-) + ATP in the intracellular. ATP:dCMP phosphotransferase (EC 2.7.4.14, 2.7.4.25, 2.7.4.-), encoded by cmk.
- H2O + dCMP(2-) ⇌ 2'-deoxycytidine + phosphate in the intracellular. 2'-Deoxycytidine 5'-monophosphate phosphohydrolase (EC 3.1.3.-, 3.1.3.5), encoded by surE or surE.
- H2O + dCDP ⇌ H(+) + dCMP(2-) + phosphate in the intracellular. dCDP nucleotidohydrolase (EC 3.6.1.12, 3.6.1.15, 3.6.1.19, 3.6.1.6, 3.6.1.9), encoded by cmk.
- diphosphate(3-) + A 3'-phosphopolynucleotide ⇌ UTP (3-) + A 3'-phosphopolynucleotide in the intracellular. UTP:RNA uridylyltransferase (EC 2.7.7.48, 2.7.7.52, 2.7.7.6), encoded by TUZN_RS01135 or spt4 or TUZN_RS06705 or TUZN_RS08575 or TUZN_RS08665 or TUZN_RS08890 or TUZN_RS08895 or rpoA1 or rpoA2 or TUZN_RS08925 or TUZN_RS08945 or TUZN_RS09440 or TUZN_RS01040 or TUZN_RS01715.
- A 3'-phosphopolynucleotide + CTP(3-) ⇌ diphosphate(3-) + A 3'-phosphopolynucleotide in the intracellular. CTP:RNA cytidylyltransferase (DNA-directed) (EC 2.7.7.48, 2.7.7.6), encoded by TUZN_RS01135 or spt4 or TUZN_RS06705 or TUZN_RS08575 or TUZN_RS08665 or TUZN_RS08890 or TUZN_RS08895 or rpoA1 or rpoA2 or TUZN_RS08925 or TUZN_RS08945 or TUZN_RS09440 or TUZN_RS01040 or TUZN_RS01715.
- H(+) + diphosphate(3-) + UMP(2-) ⇌ UTP (3-) + H2O in the intracellular. Uridine triphosphate pyrophosphohydrolase (EC 3.1.3.31, 3.1.4.1, 3.6.1.19, 3.6.1.23, 3.6.1.8, 3.6.1.9), encoded by TUZN_RS10335.
- H(+) + UDP + ATP ⇌ UTP (3-) + ADP in the intracellular. ATP:UDP phosphotransferase (EC 2.7.4.6), encoded by TUZN_RS10550.
- 2 H(+) + CTP(3-) + ADP + L-glutamate + phosphate ⇌ UTP (3-) + H2O + ATP + L-glutamine zwitterion in the intracellular. UTP:L-glutamine amido-ligase (ADP-forming) (EC 6.3.4.2), encoded by TUZN_RS08100.
- H2O + 2 ATP + L-glutamine zwitterion + bicarbonate ⇌ 2 H(+) + carbamoyl phosphate(2-) + 2 ADP + L-glutamate + phosphate in the intracellular. hydrogen-carbonate:L-glutamine amido-ligase (ADP-forming, carbamate-phosphorylating) (EC 6.3.5.5), encoded by carA or carB.
- H(+) + N-carbamoyl-L-aspartate(2-) + phosphate ⇌ carbamoyl phosphate(2-) + L-aspartate(1-) in the intracellular. carbamoyl-phosphate:L-aspartate carbamoyltransferase (EC 2.1.3.2), encoded by pyrI or pyrB.
- orotate + succinate(2-) ⇌ (S)-dihydroorotate + fumarate(2-) in the intracellular. (S)-dihydroorotate:fumarate oxidoreductase (EC 1.3.98.1), encoded by TUZN_RS02410.
- H2O + (S)-dihydroorotate ⇌ H(+) + N-carbamoyl-L-aspartate(2-) in the intracellular. (S)-dihydroorotate amidohydrolase (EC 3.5.2.3), encoded by TUZN_RS07430.
- orotate + a quinol ⇌ a quinone + (S)-dihydroorotate in the intracellular. (S)-dihydroorotate:quinone oxidoreductase (EC 1.3.5.2), encoded by TUZN_RS02410.
- H(+) + NADH(2-) + orotate ⇌ (S)-dihydroorotate + NAD(+) in the intracellular. (S)-dihydroorotate:NAD+ oxidoreductase (EC 1.3.1.14, 1.3.3.2, 1.3.99.11), encoded by TUZN_RS02410.
- H(+) + CDP + ATP ⇌ CTP(3-) + ADP in the intracellular. ATP:CDP phosphotransferase (EC 2.7.4.3, 2.7.4.6), encoded by TUZN_RS10550.
- CDP + ADP ⇌ ATP + CMP in the intracellular. ATP:CMP phosphotransferase (EC 2.7.4.14, 2.7.4.25, 2.7.4.3), encoded by cmk.
- H2O + CMP ⇌ cytidine + phosphate in the intracellular. Cytidine-5'-monophosphate phosphohydrolase (EC 3.1.3.1, 3.1.3.2, 3.1.3.5), encoded by surE or surE.